One subsystem of B_fragilis (behzadk/ParaGEM), a genome-scale metabolic model of an organism or community that the file does not name: 3 reactions and 1 gene.
The model file names no subsystems; reactions are grouped by the subsystem or pathway that their identifiers have in BiGG, VMH, KEGG or MetaCyc, so a group may be only a fragment of its pathway.

- H2O + Mannotetraose -> D-Mannose + Mannotriose (beta-1,4) in the cytosol. Mannase, encoded by CAH07509_1.
- H2O + Mannotriose (beta-1,4) -> D-Mannose + Mannobiose (beta-1,4) in the cytosol. Mannase, encoded by CAH07509_1.
- H2O + Mannobiose (beta-1,4) -> 2 D-Mannose in the cytosol. Mannase, encoded by CAH07509_1.

Subsystem: Mannan Metabolism